One subsystem of Shewanella_baltica_S14_bc11__testmultiplegenomes_RAST_fbamodel_SEED_model (TheMEMOLab/SalmonMicrobialGenomeAtlas_SMGA), a genome-scale metabolic model of Shewanella baltica: 13 reactions and 14 genes.
The model file names no subsystems; reactions are grouped by the subsystem or pathway that their identifiers have in BiGG, VMH, KEGG or MetaCyc, so a group may be only a fragment of its pathway.

reaction | equation | compartment | EC | gene rule | PMID
NADPH:NAD+ oxidoreductase (B-specific) | NAD + NADPH -> NADH + NADP | cytosol_0 | 1.6.1.1, 1.6.1.2, 1.6.1.3 | Shewanella_baltica_S14_bc11__testmultiplegenomes.RAST.CDS.3664 or Shewanella_baltica_S14_bc11__testmultiplegenomes.RAST.CDS.3664 or Shewanella_baltica_S14_bc11__testmultiplegenomes.RAST.CDS.3665 | -
ATP:NAD+ 2'-phosphotransferase | ATP + NAD <-> NADP + ADP + H+ | cytosol_0 | 2.7.1.23 | Shewanella_baltica_S14_bc11__testmultiplegenomes.RAST.CDS.1317 | -
Nicotinamide ribonucleotide phosphohydrolase | H2O + Nicotinamide ribonucleotide -> Phosphate + N-Ribosylnicotinamide | cytosol_0 | 3.1.3.5 | (Shewanella_baltica_S14_bc11__testmultiplegenomes.RAST.CDS.3160 or Shewanella_baltica_S14_bc11__testmultiplegenomes.RAST.CDS.1783) or Shewanella_baltica_S14_bc11__testmultiplegenomes.RAST.CDS.1196 | -
N-Ribosylnicotinamide:orthophosphate ribosyltransferase | Phosphate + N-Ribosylnicotinamide <-> H+ + Nicotinamide + Ribose 1-phosphate | cytosol_0 | 2.4.2.1 | Shewanella_baltica_S14_bc11__testmultiplegenomes.RAST.CDS.1110 | -
Nicotinate D-ribonucleoside:orthophosphate ribosyltransferase | Phosphate + Nicotinate D-ribonucleoside <-> H+ + Niacin + Ribose 1-phosphate | cytosol_0 | 2.4.2.1 | Shewanella_baltica_S14_bc11__testmultiplegenomes.RAST.CDS.1110 | -
Nicotinamide-D-ribonucleotide amidohydrolase | H2O + Nicotinamide ribonucleotide <-> NH3 + Nicotinate ribonucleotide | cytosol_0 | 3.5.1.42 | Shewanella_baltica_S14_bc11__testmultiplegenomes.RAST.CDS.249 | -
Nicotinate D-ribonucleotide phosphohydrolase | H2O + Nicotinate ribonucleotide -> Phosphate + Nicotinate D-ribonucleoside | cytosol_0 | 3.1.3.5 | Shewanella_baltica_S14_bc11__testmultiplegenomes.RAST.CDS.1196 or (Shewanella_baltica_S14_bc11__testmultiplegenomes.RAST.CDS.3160 or Shewanella_baltica_S14_bc11__testmultiplegenomes.RAST.CDS.1783) or (Shewanella_baltica_S14_bc11__testmultiplegenomes.RAST.CDS.2668 or Shewanella_baltica_S14_bc11__testmultiplegenomes.RAST.CDS.1196) | -
ATP:nicotinamide-nucleotide adenylyltransferase | ATP + Nicotinate ribonucleotide <-> PPi + Deamido-NAD | cytosol_0 | 2.7.7.1, 2.7.7.18 | Shewanella_baltica_S14_bc11__testmultiplegenomes.RAST.CDS.1061 | -
deamido NAD plus ammonia ligase AMP forming | ATP + NH3 + Deamido-NAD -> NAD + PPi + AMP + 2 H+ | cytosol_0 | 6.3.1.5, 6.3.5.1 | Shewanella_baltica_S14_bc11__testmultiplegenomes.RAST.CDS.1831 | -
ATP:nicotinamide-nucleotide adenylyltransferase | ATP + Nicotinamide ribonucleotide -> NAD + PPi | cytosol_0 | 2.7.7.1, 2.7.7.18 | Shewanella_baltica_S14_bc11__testmultiplegenomes.RAST.CDS.1061 | -
L aspartate oxygen oxidoreductase | O2 + L-Aspartate -> H2O2 + H+ + Iminoaspartate | cytosol_0 | 1.4.3.16 | Shewanella_baltica_S14_bc11__testmultiplegenomes.RAST.CDS.3313 | -
glycerone phosphate iminosuccinate alkyltransferase cyclizing | Glycerone-phosphate + Iminoaspartate -> 2 H2O + Phosphate + Quinolinate | cytosol_0 | 2.5.1.72 | Shewanella_baltica_S14_bc11__testmultiplegenomes.RAST.CDS.2158 | -
Nicotinate nucleotide pyrophosphate phosphoribosyltransferase carboxylating | H+ + PRPP + Quinolinate -> CO2 + PPi + Nicotinate ribonucleotide | cytosol_0 | 2.4.2.19 | Shewanella_baltica_S14_bc11__testmultiplegenomes.RAST.CDS.428 | -

Subsystem: Nicotinate and nicotinamide metabolism